Phosphatidylcholine Biosynthesis PC(22:2(13Z,16Z)/18:1(9Z)) (SMP0166659, PW168328)

Organism: Rattus norvegicus
Category: Metabolite Pathway / Metabolic
Propagated by homology from PW015731

Description:
Phosphatidylcholines (PC) are a class of phospholipids that incorporate a phosphocholine headgroup into a diacylglycerol backbone. They are the most abundant phospholipid in eukaryotic cell membranes and has both structural and signalling roles. In eukaryotes, there exist two phosphatidylcholine biosynthesis pathways: the Kennedy pathway and the methylation pathway. The Kennedy pathway begins with the direct phosphorylation of free choline into phosphocholine followed by conversion into CDP-choline and subsequently phosphatidylcholine. It is the major synthesis route in animals. The methylation pathway involves the 3 successive methylations of phosphatidylethanolamine to form phosphatidylcholine. The first reaction of the Kennedy pathway involves the cytosol-localized enzyme choline/ethanolamine kinase catalyzing the conversion of choline into phosphocholine. Second, choline-phosphate cytidylyltransferase, localized to the endoplasmic reticulum membrane, catalyzes the conversion of phosphocholine to CDP-choline. Last, choline/ethanolaminephosphotransferase catalyzes phosphatidylcholine biosynthesis from CDP-choline. It requires either magnesium or manganese ions as cofactors. A parallel Kennedy pathway forms phosphatidylethanolamine from ethanolamine - the only difference being a different enzyme, ethanolamine-phosphate cytidylyltransferase, catalyzing the second step. Phosphatidylethanolamine is also synthesized from phosphatidylserine in the mitochondrial membrane by phosphatidylserine decarboxylase. Phosphatidylethanolamine funnels into the methylation pathway in which phosphatidylethanolamine N-methyltransferase (PEMT) then catalyzes three sequential N-methylation steps to convert phosphatidylethanolamine to phosphatidylcholine. PEMT uses S-adenosyl-L-methionine as a methyl donor.

Proteins:
Ethanolamine-phosphate cytidylyltransferase (Pcyt2, Q6AZ30); Ethanolamine-phosphate cytidylyltransferase (Pcyt2, O88637); Phosphatidylethanolamine N-methyltransferase (Pemt, Q08388); Phosphatidylethanolamine N-methyltransferase (Pemt, Q5BK89); Choline-phosphate cytidylyltransferase; Choline/ethanolamine kinase; Choline/EthanolaminePhosphoTransferase

Genes in the diagram:
Pcyt1b, Etnk2, Selenoi, Pisd

Metabolites:
Adenosine diphosphate; Adenosine triphosphate; Carbon dioxide; CDP-Choline; CDP-ethanolamine; Choline; Cytidine monophosphate; Cytidine triphosphate; DG(22:2(13Z,16Z)/18:1(9Z)/0:0); Ethanolamine; Hydrogen Ion; O-Phosphoethanolamine; PC(22:2(13Z,16Z)/18:1(9Z)); PE(22:2(13Z,16Z)/18:1(9Z)); PE-NMe(22:2(13Z,16Z)/18:1(9Z)); PE-NMe2(22:2(13Z,16Z)/18:1(9Z)); Phosphorylcholine; PS(22:2(13Z,16Z)/18:1(9Z)); Pyrophosphate; S-Adenosylhomocysteine; S-Adenosylmethionine

Reactions among these elements:
1. Ethanolamine + Adenosine triphosphate => O-Phosphoethanolamine + Adenosine diphosphate + Hydrogen Ion; catalyst: Choline/ethanolamine kinase (Chka)
2. Cytidine triphosphate + O-Phosphoethanolamine => Pyrophosphate + CDP-ethanolamine; catalyst: Ethanolamine-phosphate cytidylyltransferase (Pcyt2)
3. CDP-ethanolamine + DG(22:2(13Z,16Z)/18:1(9Z)/0:0) => Cytidine monophosphate + PE(22:2(13Z,16Z)/18:1(9Z)); catalyst: Choline/ethanolaminephosphotransferase
4. S-Adenosylmethionine + PE(22:2(13Z,16Z)/18:1(9Z)) => S-Adenosylhomocysteine + PE-NMe(22:2(13Z,16Z)/18:1(9Z)); catalyst: Phosphatidylethanolamine N-methyltransferase
5. PE-NMe(22:2(13Z,16Z)/18:1(9Z)) + S-Adenosylmethionine => PE-NMe2(22:2(13Z,16Z)/18:1(9Z)) + S-Adenosylhomocysteine; catalyst: Phosphatidylethanolamine N-methyltransferase
6. S-Adenosylmethionine + PE-NMe2(22:2(13Z,16Z)/18:1(9Z)) => S-Adenosylhomocysteine + PC(22:2(13Z,16Z)/18:1(9Z)); catalyst: Phosphatidylethanolamine N-methyltransferase
7. Choline + Adenosine triphosphate => Phosphorylcholine + Adenosine diphosphate; catalyst: Choline/ethanolamine kinase (Chka)
8. Phosphorylcholine + Cytidine triphosphate + Hydrogen Ion => CDP-Choline + Pyrophosphate; catalyst: Choline-phosphate cytidylyltransferase (Pcyt1a)
9. CDP-Choline + DG(22:2(13Z,16Z)/18:1(9Z)/0:0) => Cytidine monophosphate + Hydrogen Ion + PC(22:2(13Z,16Z)/18:1(9Z)); catalyst: Choline/ethanolaminephosphotransferase
10. Phosphorylcholine => CDP-Choline; catalyst: Choline-phosphate cytidylyltransferase A (Pcyt2)
11. PS(22:2(13Z,16Z)/18:1(9Z)) => PE(22:2(13Z,16Z)/18:1(9Z)) + Carbon dioxide; catalyst: Phosphatidylserine decarboxylase

References:
PMID 10493918, PMID 15489334, PMID 22673903, PMID 15057822, PMID 15632090